AGORA2 Staphylococcus aureus subsp aureus 21283: Exchange/demand reaction
Organism: Staphylococcus aureus subsp aureus 21283
184 reactions and 112 genes.

1. Demand for ATP, Cytosolic (DM_atp_c_)
   ATP + H2O => ADP + H+ + phosphate  (cytosol)

2. DNA replication (dreplication)
   => DNA replication  (cytosol)
   Genes: SA21283_RS09230 and SA21283_RS03580 and SA21283_RS09225 and SA21283_RS03585 and SA21283_RS04050 and SA21283_RS13880 and SA21283_RS16245 and unknown gene and SA21283_RS04045 and SA21283_RS11030 and SA21283_RS09400 and SA21283_RS10915 and SA21283_RS16715 and SA21283_RS04715 and SA21283_RS06865 and SA21283_RS06870 and SA21283_RS03605 and SA21283_RS04380 and SA21283_RS12610 and SA21283_RS03600 and unknown gene and (SA21283_RS06305 or SA21283_RS07240 or SA21283_RS13640) and SA21283_RS10830

3. Protein biosynthesis (pbiosynthesis)
   => Protein biosynthesis  (cytosol)
   Genes: SA21283_RS06850 and SA21283_RS17455 and SA21283_RS17405 and SA21283_RS05045 and SA21283_RS11680 and SA21283_RS16460 and SA21283_RS10895 and SA21283_RS05015 and SA21283_RS17480 and SA21283_RS06310 and SA21283_RS05040 and SA21283_RS11010 and SA21283_RS06845 and SA21283_RS05005 and unknown gene and SA21283_RS15355 and SA21283_RS17465 and SA21283_RS04965 and SA21283_RS17520 and SA21283_RS17530 and SA21283_RS17495 and SA21283_RS17410 and SA21283_RS16690 and SA21283_RS04955 and (SA21283_RS12790 or SA21283_RS12795) and SA21283_RS10795 and SA21283_RS17430 and SA21283_RS11685 and SA21283_RS16685 and SA21283_RS04445 and (SA21283_RS05255 or SA21283_RS17980 or SA21283_RS04325) and SA21283_RS16600 and SA21283_RS13735 and SA21283_RS16400 and SA21283_RS12645 and SA21283_RS15470 and SA21283_RS09800 and SA21283_RS17440 and SA21283_RS16240 and SA21283_RS08245 and SA21283_RS13790 and SA21283_RS11125 and SA21283_RS10705 and SA21283_RS17450 and SA21283_RS03620 and SA21283_RS17505 and SA21283_RS06525 and SA21283_RS10880 and SA21283_RS13180 and SA21283_RS17360 and SA21283_RS17510 and SA21283_RS16705 and (SA21283_RS05260 or SA21283_RS17460) and SA21283_RS06300 and SA21283_RS12750 and SA21283_RS17515 and SA21283_RS17475 and SA21283_RS16535 and SA21283_RS17490 and SA21283_RS17445 and SA21283_RS17485 and SA21283_RS16465 and SA21283_RS03650 and SA21283_RS16545 and SA21283_RS03575 and SA21283_RS06840 and SA21283_RS17365 and SA21283_RS17470 and SA21283_RS10970 and SA21283_RS05010 and SA21283_RS17400 and SA21283_RS17390 and SA21283_RS17525 and SA21283_RS17500 and unknown genes and SA21283_RS17435

4. RNA transcription (rtranscription)
   => RNA transcription  (cytosol)
   Genes: SA21283_RS10920 and unknown gene and SA21283_RS10885 and SA21283_RS15370 and SA21283_RS15215 and SA21283_RS10740 and unknown gene and SA21283_RS17395 and SA21283_RS04375 and SA21283_RS03570 and SA21283_RS05025 and SA21283_RS15210 and SA21283_RS05030

Boundary reactions, cytosol, leaves the system: 4-Hydroxy-benzyl alcohol; 5-deoxyribose; 5-Methylthio-D-ribose; S-Adenosyl-4-methylthio-2-oxobutanoate; Hydroquinone; Sodium; Biotin; 5-Deoxyadenosine; teichuronic acid (GlcA + GalNac, 45 repeating unit).

Boundary reactions, cytosol, both ways: 4,5-dihydroxy-2,3-pentanedione; Produced biomass; Peptidoglycan polymer (n-1 subunits); Sulfur.

Boundary reactions, extracellular space, both ways: 2-Oxobutanoate; 4-Amino-5-hydroxymethyl-2-methylpyrimidine; 5-Aminosalicylic Acid (Mesalamine); 7-Aminoclonazepam; Acetate; N-Acetyl-5-Aminosalicylic Acid; Acetaldehyde; N-acetyl-D-glucosamine; N-Acetylisoniazid; N-acetylneuraminate; (R)-Acetoin; Adenine; Adenosine; Adenosylcobalamin; 2-Oxoglutarate; D-alanine; L-alanine; L-alanyl-L-aspartate; L-alanyl-L-glutamine; L-alanyl-L-glutamate; L-alanylglycine; L-alanyl-L-histidine; L-alanyl-L-leucine; L-alanyl-L-threonine; 7-Amino Nitrozepam; L-arabinose; Arbutin; L-arginine; Arsenobetaine; arsenite; arsenate; L-aspartate; Biotin; benzoate; Benzamide; calcium(2+); Cob(I)alamin; Cadmium; L-cysteinylglycine; Chloramphenicol; Choline; Choline sulfate; Citrate; Chloride; Carbon dioxide; Co2+; L-Carnitine; crotonobetaine; Cu2+; L-cysteine; Cytidine; Clonazepam; 2-deoxyadenosine; Deoxycytidine; Gemcitabine; 2,2-Difluorodeoxyuridine; Deoxyguanosine; Diacetyl; Deoxyinosine; 2-deoxy-D-ribose; Deoxyuridine; Ethanol; formaldehyde; Fe2+; Fe3+; Ferrichrome; Folate; Formate; D-Fructose; L-Fucose 1-phosphate; D-Glucose 6-phosphate; D-Galactose; galactitol; D-Glucosamine; gamma-butyrobetaine; D-glucose; D-gluconate; L-glutamine; L-glutamate; Glycine; Glycyl-L-asparagine; Glycyl-L-aspartate; glycine betaine; Glycerol; Glycerol 3-phosphate; Gly-Cys; Glycyl-L-glutamine; Glycyl-L-glutamate; Glycylleucine; Glycyl-L-methionine; Glycylphenylalanine; Glycylproline; Glycyl-L-tyrosine; proton; Water; Hydrogen sulfide; Hg2+; L-histidine; L-isoleucine; Inosine; Isoniazid; potassium; D-lactate; L-lactate; Lactose; L-leucine; L-lysine; L-malate; Maltose; Maltohexaose; maltotriose; D-Mannose; D-Mannose 6-phosphate; methanol; D-Methionine; L-methionine; L-methionyl-L-alanine; L-methionine-R-sulfoxide; L-Methionine Sulfoxide; magnesium; Mn2+; D-Mannitol; Menaquinone 7; Menaquinone 8; Sodium; Nicotinate; Nicotinamide; Nitrosochloramphenicol; Ammonium; nickel; Nitrite; Nitrate; Nitrazepam, Benzalin, Neozepam; O2; Ornithine; Lead; Protoheme; hydrogenphosphate; Pimelate; (R)-Pantothenate; Diphosphate; L-proline; Putrescine; R406; R788 (Fostamatinib); D-ribose; Riboflavin; Salicin; D-glucitol; D-serine.

Boundary reactions, extracellular space, both ways: L-serine; Siroheme; sulfate; Spermidine; Succinate; Sucrose; Thiamin; Thymidine; trimethylamine; Trimethylamine N-oxide; Trehalose; uracil; Urea; Uridine; L-valine; Xanthine; Zinc.